One subsystem of Path2Models BMID000000140640, a genome-scale metabolic model of Isosphaera pallida (strain ATCC 43644 / DSM 9630 / IS1B): 1 reaction and 3 genes.
The model assigns no subsystems; reactions are grouped by the KEGG pathway of their KEGG reaction, so a group may be only a fragment of its pathway. Arrows are two-way because the pipeline did not curate directions.

- H2O + dTDP-4-dehydro-6-deoxy-alpha-D-glucose <=> dTDP-alpha-D-glucose in the intracellular. dTDPglucose 4,6-hydro-lyase (EC 4.2.1.46), encoded by Isop_1450 or Isop_2272 or MetaCyc_GI5T_1467_MONOMER. KEGG R06513.

Genes: Isop_1450, Isop_2272, MetaCyc_GI5T_1467_MONOMER

Subsystem: Biosynthesis of vancomycin group antibiotics